One subsystem of 1225197.5 (emmamglass/Bacterial_Pathogens_GENRE_Database), a genome-scale metabolic model of Streptococcus mutans B04Sm5: 17 reactions and 6 genes.
The model file names no subsystems; reactions are grouped by the subsystem or pathway that their identifiers have in BiGG, VMH, KEGG or MetaCyc, so a group may be only a fragment of its pathway.
Identifiers like bmed:GYM46_11365 are KEGG genes, often of other species, which seem to stand in for this genome's matching genes.

1. 2-Methylbutanoyl-Coa:(Acceptor) Oxidoreductase, EC 1.3.8.1, 1.3.99.12, 1.3.99.3
   2-Methylbutyryl-CoA + A <-> Tiglyl-CoA + AH2  (cytosol)
   Genes: bmed:GYM46_11365

2. Unsaturated Acyl-Coa Hydratase, EC 4.2.1.17
   2-methyl-3-hydroxy-butyryl-CoA <-> H2O + Tiglyl-CoA  (cytosol)
   Genes: dex:HWD60_13890

3. 2-methylpropanoyl-CoA:(acceptor) 2,3-oxidoreductase, EC 1.3.8.1, 1.3.99.-, 1.3.99.12
   Isobutyryl-CoA + A <-> Methacrylyl-CoA + AH2  (cytosol)
   Genes: bmed:GYM46_11365

4. (S)-3-Hydroxyisobutyryl-CoA hydro-lyase, EC 4.2.1.17
   H2O + Methacrylyl-CoA <-> (S)-3-Hydroxyisobutyryl-CoA  (cytosol)
   Genes: dex:HWD60_13890

5. Isovaleryl-Coa Dehydrogenase, EC 1.3.8.4, 1.3.99.10, 1.3.99.3
   Isovaleryl-CoA + FAD <-> Dimethylacryloyl-CoA + FADH2  (cytosol)
   Genes: bmed:GYM46_11365

6. Enoyl-Coa Hydratase, 3-Hydroxyisovaleryl-Coa Forming, EC 4.2.1.17
   H2O + Dimethylacryloyl-CoA <-> 3-Hydroxyisovaleryl-CoA  (cytosol)
   Genes: dex:HWD60_13890

7. Methylmalonyl-Coa Epimerase, EC 5.1.99.1
   L-methylmalonyl-CoA <-> D-methylmalonyl-CoA  (cytosol)
   Genes: atm:ANT_02700

8. (R)-Methylmalonyl-Coa Coa-Carbonylmutase, EC 5.4.99.2
   L-methylmalonyl-CoA <-> Succinyl-CoA  (cytosol)
   Genes: lis:LIL_20263

9. Valine Transaminase, EC 2.6.1.42, 2.6.1.6
   2-Oxoglutarate + L-Valine <-> L-Glutamate + 3-Methyl-2-oxobutanoate  (cytosol)
   Genes: smu:SMU_1203

10. Isoleucine Transaminase, EC 2.6.1.42
   2-Oxoglutarate + L-Isoleucine <-> L-Glutamate + 3MOP  (cytosol)
   Genes: smu:SMU_1203

11. BRANCHED-CHAINAMINOTRANSFERLEU-RXN, EC 2.6.1.42, 2.6.1.6, 2.6.1.67
   L-Leucine + 2-Oxoglutarate <-> 4MOP + L-Glutamate  (cytosol)
   Genes: smu:SMU_1203

12. 3-methyl-2-oxobutanoate dehydrogenase, 4-Methyl-2-oxopentanoate transforming, EC 1.2.4.4
   TPP + H+ + 4MOP <-> 3-Methyl-1-hydroxybutyl-TPP + CO2  (cytosol)
   Genes: stq:Spith_2022

13. rxn07433, EC 1.2.4.4
   Lipoamide + 3-Methyl-1-hydroxybutyl-TPP <-> S-(3-Methylbutanoyl)-dihydrolipoamide-E + TPP + H+  (cytosol)
   Genes: stq:Spith_2022

14. rxn07435, EC 1.2.4.4
   2-Methyl-1-hydroxybutyl-TPP + Lipoamide <-> S-(2-Methylbutanoyl)-dihydrolipoamide-E + TPP + H+  (cytosol)
   Genes: stq:Spith_2022

15. 3-methyl-2-oxobutanoate dehydrogenase, 3-Methyl-2-oxopentanoate transforming, EC 1.2.4.4
   TPP + H+ + 3MOP <-> CO2 + 2-Methyl-1-hydroxybutyl-TPP  (cytosol)
   Genes: stq:Spith_2022

16. 3-methyl-2-oxobutanoate dehydrogenase, 2-Methyl-1-hydroxypropyl-ThPP transforming, EC 1.2.4.4
   2-Methyl-1-hydroxypropyl-TPP + Lipoamide <-> TPP + S-(2-Methylpropionyl)-dihydrolipoamide  (cytosol)
   Genes: stq:Spith_2022

17. 3-methyl-2-oxobutanoate dehydrogenase, EC 1.2.4.4
   TPP + H+ + 3-Methyl-2-oxobutanoate <-> CO2 + 2-Methyl-1-hydroxypropyl-TPP  (cytosol)
   Genes: stq:Spith_2022

Subsystem: Valine, leucine and isoleucine degradation